Cyanoamino acid metabolism in [Roseburia] sp. CAG:380 (metagenomic species pangenome msp_0207)
Subsystem of Gut microbiome atlas model msp_0207, a genome-scale metabolic model of [Roseburia] sp. CAG:380 (metagenomic species pangenome msp_0207). It holds 5 reactions.
The model file names no subsystems; reactions are grouped by the subsystem or pathway that their identifiers have in BiGG, VMH, KEGG or MetaCyc, so a group may be only a fragment of its pathway.

1. gamma-Amino-gamma-cyanobutanoate aminohydrolase, EC 3.5.5.1
   NH3 + L-Glutamate -> 2 H2O + H+ + 4-Amino-4-cyanobutanoic acid  (cytosol)

2. amygdalin beta-glucosidase, EC 3.2.1.117
   H2O + (R)-Amygdalin -> D-Glucose + (R)-Prunasin  (cytosol)

3. (R)-Prunasin beta-D-glucohydrolase, EC 3.2.1.118
   H2O + (R)-Prunasin -> D-Glucose + Mandelonitrile  (cytosol)

4. alpha-Aminopropiononitrile aminohydrolase, EC 3.5.5.1
   NH3 + Alanine -> 2 H2O + H+ + alpha-Aminopropiononitrile  (cytosol)

5. nitrilase, EC 3.5.5.1
   NH3 + L-Alanine -> 2 H2O + H+ + alpha-Aminopropiononitrile  (cytosol)